One subsystem of E. coli iJR904 (bioasp/meneco-pp), a genome-scale metabolic model of an organism or community that the file does not name: 246 reactions (part 1 of 2).
The model file names no subsystems; reactions are grouped by the subsystem or pathway that their identifiers have in BiGG, VMH, KEGG or MetaCyc, so a group may be only a fragment of its pathway.

- 1,2-Diacyl-sn-glycerol (didodecanoyl, n-C12:0) [periplasm] → 1,2-Diacyl-sn-glycerol (didodecanoyl, n-C12:0) [cytosol]. 1,2 diacylglycerol transport via flipping (periplasm to cytoplasm, n-C12:0), no gene assigned.
- 1,2-Diacyl-sn-glycerol (ditetradecanoyl, n-C14:0) [periplasm] → 1,2-Diacyl-sn-glycerol (ditetradecanoyl, n-C14:0) [cytosol]. 1,2 diacylglycerol transport via flipping (periplasm to cytoplasm, n-C14:0), no gene assigned.
- 1,2-Diacyl-sn-glycerol (dihexadecanoyl, n-C16:0) [periplasm] → 1,2-Diacyl-sn-glycerol (dihexadecanoyl, n-C16:0) [cytosol]. 1,2 diacylglycerol transport via flipping (periplasm to cytoplasm, n-C16:0), no gene assigned.
- 1,2-Diacyl-sn-glycerol (dihexadec-9-enoyl, n-C16:1) [periplasm] → 1,2-Diacyl-sn-glycerol (dihexadec-9-enoyl, n-C16:1) [cytosol]. 1,2 diacylglycerol transport via flipping (periplasm to cytoplasm, n-C16:1), no gene assigned.
- 1,2-Diacyl-sn-glycerol (dioctadecanoyl, n-C18:0) [periplasm] → 1,2-Diacyl-sn-glycerol (dioctadecanoyl, n-C18:0) [cytosol]. 1,2 diacylglycerol transport via flipping (periplasm to cytoplasm, n-C18:0), no gene assigned.
- 1,2-Diacyl-sn-glycerol (dioctadec-11-enoyl, n-C18:1) [periplasm] → 1,2-Diacyl-sn-glycerol (dioctadec-11-enoyl, n-C18:1) [cytosol]. 1,2 diacylglycerol transport via flipping (periplasm to cytoplasm, n-C18:1), no gene assigned.
- (R)-Propane-1,2-diol [periplasm] ⇌ (R)-Propane-1,2-diol [cytosol]. (R)-Propane-1,2-diol facilitated transport (periplasm), no gene assigned.
- ATP C10H12N5O13P3 [cytosol] + H2O [cytosol] + 1,4-alpha-D-glucan [periplasm] → ADP C10H12N5O10P2 [cytosol] + H+ [cytosol] + Phosphate [cytosol] + 1,4-alpha-D-glucan [cytosol]. 1,4-alpha-D-glucan transport via ABC system (periplasm), no gene assigned.
- 2,3-diaminopropionate [periplasm] + H+ [periplasm] → H+ [cytosol] + 2,3-diaminopropionate [cytosol]. 2,3-diaminopropionate transport in via proton symport, no gene assigned.
- 2-tetradecanoyl-sn-glycerol 3-phosphate [periplasm] → 2-tetradecanoyl-sn-glycerol 3-phosphate [cytosol]. 2-Acyl-sn-glycero-3-phosphatidate (n-C14:0) transporter via facilitated diffusion (periplasm), no gene assigned.
- 2-tetradec-7-enoyl-sn-glycerol 3-phosphate [periplasm] → 2-tetradec-7-enoyl-sn-glycerol 3-phosphate [cytosol]. 2-Acyl-sn-glycero-3-phosphatidate (n-C14:1) transporter via facilitated diffusion (periplasm), no gene assigned.
- 2-hexadecanoyl-sn-glycerol 3-phosphate [periplasm] → 2-hexadecanoyl-sn-glycerol 3-phosphate [cytosol]. 2-Acyl-sn-glycero-3-phosphatidate (n-C16:0) transporter via facilitated diffusion (periplasm), no gene assigned.
- 2-hexadec-9-enoyl-sn-glycerol 3-phosphate [periplasm] → 2-hexadec-9-enoyl-sn-glycerol 3-phosphate [cytosol]. 2-Acyl-sn-glycero-3-phosphatidate (n-C16:1) transporter via facilitated diffusion (periplasm), no gene assigned.
- 2-octadecanoyl-sn-glycerol 3-phosphate [periplasm] → 2-octadecanoyl-sn-glycerol 3-phosphate [cytosol]. 2-Acyl-sn-glycero-3-phosphatidate (n-C18:0) transporter via facilitated diffusion (periplasm), no gene assigned.
- 2-octadec-11-enoyl-sn-glycerol 3-phosphate [periplasm] → 2-octadec-11-enoyl-sn-glycerol 3-phosphate [cytosol]. 2-Acyl-sn-glycero-3-phosphatidate (n-C18:1) transporter via facilitated diffusion (periplasm), no gene assigned.
- 2-Acyl-sn-glycero-3-phosphoethanolamine (n-C12:0) [periplasm] → 2-Acyl-sn-glycero-3-phosphoethanolamine (n-C12:0) [cytosol]. 2-Acyl-sn-glycero-3-phosphoethanolamine (n-C12:0) transporter via facilitated diffusion (periplasm), no gene assigned.
- 2-Acyl-sn-glycero-3-phosphoethanolamine (n-C14:0) [periplasm] → 2-Acyl-sn-glycero-3-phosphoethanolamine (n-C14:0) [cytosol]. 2-Acyl-sn-glycero-3-phosphoethanolamine (n-C14:0) transporter via facilitated diffusion (periplasm), no gene assigned.
- 2-Acyl-sn-glycero-3-phosphoethanolamine (n-C14:1) [periplasm] → 2-Acyl-sn-glycero-3-phosphoethanolamine (n-C14:1) [cytosol]. 2-Acyl-sn-glycero-3-phosphoethanolamine (n-C14:1) transporter via facilitated diffusion (periplasm), no gene assigned.
- 2-Acyl-sn-glycero-3-phosphoethanolamine (n-C16:1) [periplasm] → 2-Acyl-sn-glycero-3-phosphoethanolamine (n-C16:1) [cytosol]. 2-Acyl-sn-glycero-3-phosphoethanolamine (n-C16:1) transporter via facilitated diffusion (periplasm), no gene assigned.
- 2-Acyl-sn-glycero-3-phosphoethanolamine (n-C18:0) [periplasm] → 2-Acyl-sn-glycero-3-phosphoethanolamine (n-C18:0) [cytosol]. 2-Acyl-sn-glycero-3-phosphoethanolamine (n-C18:0) transporter via facilitated diffusion (periplasm), no gene assigned.
- 2-Acyl-sn-glycero-3-phosphoethanolamine (n-C18:1) [periplasm] → 2-Acyl-sn-glycero-3-phosphoethanolamine (n-C18:1) [cytosol]. 2-Acyl-sn-glycero-3-phosphoethanolamine (n-C18:1) transporter via facilitated diffusion (periplasm), no gene assigned.
- 2-Acyl-sn-glycero-3-phosphoglycerol (n-C12:0) [periplasm] → 2-Acyl-sn-glycero-3-phosphoglycerol (n-C12:0) [cytosol]. 2-Acyl-sn-glycero-3-phosphoglycerol (n-C12:0) transporter via facilitated diffusion (periplasm), no gene assigned.
- 2-Acyl-sn-glycero-3-phosphoglycerol (n-C14:0) [periplasm] → 2-Acyl-sn-glycero-3-phosphoglycerol (n-C14:0) [cytosol]. 2-Acyl-sn-glycero-3-phosphoglycerol (n-C14:0) transporter via facilitated diffusion (periplasm), no gene assigned.
- 2-Acyl-sn-glycero-3-phosphoglycerol (n-C14:1) [periplasm] → 2-Acyl-sn-glycero-3-phosphoglycerol (n-C14:1) [cytosol]. 2-Acyl-sn-glycero-3-phosphoglycerol (n-C14:1) transporter via facilitated diffusion (periplasm), no gene assigned.
- 2-Acyl-sn-glycero-3-phosphoglycerol (n-C16:0) [periplasm] → 2-Acyl-sn-glycero-3-phosphoglycerol (n-C16:0) [cytosol]. 2-Acyl-sn-glycero-3-phosphoglycerol (n-C16:0) transporter via facilitated diffusion (periplasm), no gene assigned.
- 2-Acyl-sn-glycero-3-phosphoglycerol (n-C18:0) [periplasm] → 2-Acyl-sn-glycero-3-phosphoglycerol (n-C18:0) [cytosol]. 2-Acyl-sn-glycero-3-phosphoglycerol (n-C18:0) transporter via facilitated diffusion (periplasm), no gene assigned.
- 2-Acyl-sn-glycero-3-phosphoglycerol (n-C18:1) [periplasm] → 2-Acyl-sn-glycero-3-phosphoglycerol (n-C18:1) [cytosol]. 2-Acyl-sn-glycero-3-phosphoglycerol (n-C18:1) transporter via facilitated diffusion (periplasm), no gene assigned.
- 5-Methylthio-D-ribose [cytosol] + H+ [cytosol] → 5-Methylthio-D-ribose [periplasm] + H+ [periplasm]. 5-Methylthio-D-ribose transport via proton symport (periplasm), no gene assigned.
- Acetoacetate [periplasm] + H+ [periplasm] ⇌ H+ [cytosol] + Acetoacetate [cytosol]. Acetoacetate transport via proton symport  (periplasm), no gene assigned.
- Acetaldehyde [periplasm] ⇌ Acetaldehyde [cytosol]. Acetaldehyde reversible transport (periplasm), no gene assigned.
- Phosphoenolpyruvate [cytosol] + N-Acetyl-D-glucosamine [periplasm] → Pyruvate [cytosol] + N-Acetyl-D-glucosamine 6-phosphate [cytosol]. N-Acetyl-D-glucosamine transport via PEP:Pyr PTS  (periplasm), no gene assigned.
- H+ [periplasm] + Pyruvate [periplasm] ⇌ Pyruvate [cytosol] + H+ [cytosol]. Pyruvate reversible transport via proton symport (periplasm), no gene assigned.
- Phosphoenolpyruvate [cytosol] + N-Acetyl-D-mannosamine [periplasm] → Pyruvate [cytosol] + N-Acetyl-D-mannosamine 6-phosphate [cytosol]. N-acetyl-D-mannosamine transport via PTS  (periplasm), no gene assigned.
- Phosphoenolpyruvate [cytosol] + N-Acetylmuramate [periplasm] → Pyruvate [cytosol] + N-acetylmuramate 6-phosphate [cytosol]. N-acetylmuramate transport via PEP:Pyr PTS (periplasm), no gene assigned.
- N-Acetylneuraminate [periplasm] + H+ [periplasm] → H+ [cytosol] + N-Acetylneuraminate [cytosol]. N-acetylneuraminate proton symport (periplasm), no gene assigned.
- O-Acetyl-L-serine [cytosol] → O-Acetyl-L-serine [periplasm]. O-Acetyl-L-serine export via facilitated transport, no gene assigned.
- Acetate [periplasm] + H+ [periplasm] ⇌ Acetate [cytosol] + H+ [cytosol]. Acetate reversible transport via proton symport (periplasm), no gene assigned.
- Acetate [periplasm] + Sodium [periplasm] → Acetate [cytosol] + Sodium [cytosol]. Na+/Acetate symport (periplasm), no gene assigned.
- Adenosine [periplasm] + H+ [periplasm] → H+ [cytosol] + Adenosine [cytosol]. Adenosine transport in via proton symport (periplasm), no gene assigned.
- ATP C10H12N5O13P3 [cytosol] + H2O [cytosol] + Adenosylcobalamin [periplasm] → ADP C10H12N5O10P2 [cytosol] + H+ [cytosol] + Adenosylcobalamin [cytosol] + Phosphate [cytosol]. Adenosylcobalamin transport via ABC system (periplasm), no gene assigned.
- 2-Oxoglutarate [periplasm] + H+ [periplasm] ⇌ H+ [cytosol] + 2-Oxoglutarate [cytosol]. 2-oxoglutarate reversible transport via symport (periplasm), no gene assigned.
- ATP C10H12N5O13P3 [cytosol] + H2O [cytosol] + D-Alanyl-D-alanine [periplasm] → ADP C10H12N5O10P2 [cytosol] + H+ [cytosol] + D-Alanyl-D-alanine [cytosol] + Phosphate [cytosol]. D-alanyl-D-alanine (DalaDala) transport via ABC system (periplasm), no gene assigned.
- ATP C10H12N5O13P3 [cytosol] + H2O [cytosol] + ala-L [periplasm] → ADP C10H12N5O10P2 [cytosol] + H+ [cytosol] + ala-L [cytosol] + Phosphate [cytosol]. L-alanine transport via ABC system (periplasm), no gene assigned.
- ala-L [periplasm] + H+ [periplasm] → H+ [cytosol] + ala-L [cytosol]. L-alanine transport in via proton symport (periplasm), no gene assigned.
- ala-L [periplasm] + Sodium [periplasm] → ala-L [cytosol] + Sodium [cytosol]. L-alanine transport in via sodium symport (periplasm), no gene assigned.
- Allantoin [periplasm] + H+ [periplasm] ⇌ H+ [cytosol] + Allantoin [cytosol]. Allantoin transport in via proton symport (periplasm), no gene assigned.
- ATP C10H12N5O13P3 [cytosol] + H2O [cytosol] + all-D [periplasm] → ADP C10H12N5O10P2 [cytosol] + H+ [cytosol] + all-D [cytosol] + Phosphate [cytosol]. D-allose transport via ABC system (periplasm), no gene assigned.
- ATP C10H12N5O13P3 [cytosol] + H2O [cytosol] + arbtn-fe3 [periplasm] → ADP C10H12N5O10P2 [cytosol] + H+ [cytosol] + arbtn-fe3 [cytosol] + Phosphate [cytosol]. Aerobactin transport via ABC system (periplasm), no gene assigned.
- Phosphoenolpyruvate [cytosol] + Arbutin C12H16O7 [periplasm] → Pyruvate [cytosol] + Arbutin 6-phosphate [cytosol]. Arbutin transport via PEP:Pyr PTS (periplasm), no gene assigned.
- ATP C10H12N5O13P3 [cytosol] + H2O [cytosol] + arab-L [periplasm] → ADP C10H12N5O10P2 [cytosol] + H+ [cytosol] + Phosphate [cytosol] + arab-L [cytosol]. L-arabinose transport via ABC system (periplasm) (EC 3.6.3.17), no gene assigned.
- arab-L [periplasm] + H+ [periplasm] ⇌ H+ [cytosol] + arab-L [cytosol]. L-arabinose transport via proton symport (periplasm), no gene assigned.
- Agmatine [cytosol] + arg-L [periplasm] ⇌ Agmatine [periplasm] + arg-L [cytosol]. Arginine/agmatine antiport (periplasm), no gene assigned.
- Ornithine [cytosol] + arg-L [periplasm] ⇌ Ornithine [periplasm] + arg-L [cytosol]. Arginine/ornithine antiporter (periplasm), no gene assigned.
- ATP C10H12N5O13P3 [cytosol] + H2O [cytosol] + Ornithine [periplasm] → ADP C10H12N5O10P2 [cytosol] + H+ [cytosol] + Phosphate [cytosol] + Ornithine [cytosol]. Ornithine transport via ABC system (periplasm) (EC 3.6.3.21), no gene assigned.
- ATP C10H12N5O13P3 [cytosol] + H2O [cytosol] + arg-L [periplasm] → ADP C10H12N5O10P2 [cytosol] + H+ [cytosol] + arg-L [cytosol] + Phosphate [cytosol]. L-arginine transport via ABC system (periplasm) (EC 3.6.3.21), no gene assigned.
- Phosphoenolpyruvate [cytosol] + ascb-L [periplasm] → Pyruvate [cytosol] + L-ascorbate-6-phosphate [cytosol]. L-ascorbate transport via PEP:Pyr PTS (periplasm), no gene assigned.
- asn-L [periplasm] + H+ [periplasm] ⇌ H+ [cytosol] + asn-L [cytosol]. L-asparagine reversible transport via proton symport (periplasm), no gene assigned.
- Arsenite [cytosol] + ATP C10H12N5O13P3 [cytosol] + H2O [cytosol] → ADP C10H12N5O10P2 [cytosol] + H+ [cytosol] + Arsenite [periplasm] + Phosphate [cytosol]. Arsenite efflux via ATP hydrolysis (periplasm) (EC 3.6.3.16), no gene assigned.
- asp-L [periplasm] + 2 H+ [periplasm] → 2 H+ [cytosol] + asp-L [cytosol]. Aspartate transport via proton symport (2 H) (periplasm), no gene assigned.
- Succinate [cytosol] + asp-L [periplasm] ⇌ asp-L [cytosol] + Succinate [periplasm]. Succinate:aspartate antiporter (periplasm), no gene assigned.
- 2 H+ [periplasm] + Succinate [periplasm] → Succinate [cytosol] + 2 H+ [cytosol]. Succinate transport via proton symport (2 H) (periplasm), no gene assigned.
- Succinate [cytosol] + Citrate [periplasm] → Succinate [periplasm] + Citrate [cytosol]. Citrate transport via succinate antiport (periplasm), no gene assigned.
- Citrate [cytosol] + H+ [periplasm] → Citrate [periplasm] + H+ [cytosol]. Citrate transport out via proton antiport (periplasm), no gene assigned.
- 3 H+ [periplasm] + Succinate [periplasm] → Succinate [cytosol] + 3 H+ [cytosol]. Succintate transport via proton symport (3 H) (periplasm), no gene assigned.
- Succinate [cytosol] + H+ [periplasm] → H+ [cytosol] + Succinate [periplasm]. Succinate transport out via proton antiport (periplasm), no gene assigned.
- Succinate [cytosol] + Fumarate [periplasm] ⇌ Succinate [periplasm] + Fumarate [cytosol]. Succinate:fumarate antiporter (periplasm), no gene assigned.
- Succinate [cytosol] + mal-L [periplasm] ⇌ Succinate [periplasm] + mal-L [cytosol]. Succinate:malate antiporter (periplasm), no gene assigned.
- Succinate [cytosol] + tartr-D [periplasm] ⇌ tartr-D [cytosol] + Succinate [periplasm]. Succinate:D-tartrate antiporter (periplasm), no gene assigned.
- asp-L [periplasm] + H+ [periplasm] → H+ [cytosol] + asp-L [cytosol]. L-aspartate transport in via proton symport (periplasm), no gene assigned.
- Biotin [periplasm] + H+ [periplasm] → H+ [cytosol] + Biotin [cytosol]. Biotin transport via proton symport (periplasm), no gene assigned.
- ATP C10H12N5O13P3 [cytosol] + H2O [cytosol] + Butanesulfonate [periplasm] → Butanesulfonate [cytosol] + ADP C10H12N5O10P2 [cytosol] + H+ [cytosol] + Phosphate [cytosol]. Butanesulfonate transport via ABC system (periplasm), no gene assigned.
- Butyrate (n-C4:0) [periplasm] + H+ [periplasm] ⇌ Butyrate (n-C4:0) [cytosol] + H+ [cytosol]. Butyrate transport via proton symport, reversible (periplasm), no gene assigned.
- 1,5-Diaminopentane [cytosol] + H+ [periplasm] + lys-L [periplasm] → H+ [cytosol] + 1,5-Diaminopentane [periplasm] + lys-L [cytosol]. Lysine/Cadaverine antiporter (periplasm), no gene assigned.
- ATP C10H12N5O13P3 [cytosol] + H2O [cytosol] + Cobinamide [periplasm] → ADP C10H12N5O10P2 [cytosol] + H+ [cytosol] + Cobinamide [cytosol] + Phosphate [cytosol]. Cobinamide transport via ABC system (uptake, periplasm) (EC 3.6.3.33), no gene assigned.
- ATP C10H12N5O13P3 [cytosol] + H2O [cytosol] + Cob(I)alamin [periplasm] → ADP C10H12N5O10P2 [cytosol] + H+ [cytosol] + Cob(I)alamin [cytosol] + Phosphate [cytosol]. Cob(1)alamin transport via ABC system (periplasm) (EC 3.6.3.33), no gene assigned.
- ATP C10H12N5O13P3 [cytosol] + H2O [cytosol] + Cys Gly C5H10N2O3S [periplasm] → ADP C10H12N5O10P2 [cytosol] + H+ [cytosol] + Cys Gly C5H10N2O3S [cytosol] + Phosphate [cytosol]. L-Cysteinylglycine (Cys-Gly) transport via ABC system (periplasm), no gene assigned.
- Choline C5H14NO [periplasm] + H+ [periplasm] → Choline C5H14NO [cytosol] + H+ [cytosol]. Choline transport via proton symport (periplasm), no gene assigned.
- Phosphoenolpyruvate [cytosol] + N,N'-diacetylchitobiose [periplasm] → Pyruvate [cytosol] + Diacetylchitobiose-6-phosphate [cytosol]. Chitobiose transport via PEP:Pyr PTS (periplasm), no gene assigned.
- CO2 [periplasm] ⇌ CO2 [cytosol]. CO2 transporter via diffusion (periplasm), no gene assigned.
- ATP C10H12N5O13P3 [cytosol] + H2O [cytosol] + Coprogen [periplasm] → ADP C10H12N5O10P2 [cytosol] + H+ [cytosol] + Phosphate [cytosol] + Coprogen [cytosol]. Coprogen transport via ABC system (periplasm), no gene assigned.
- ATP C10H12N5O13P3 [cytosol] + H2O [cytosol] + L-Carnitine [periplasm] → ADP C10H12N5O10P2 [cytosol] + H+ [cytosol] + Phosphate [cytosol] + L-Carnitine [cytosol]. L-carnitine transport via ABC system (periplasm), no gene assigned.
- Gamma-butyrobetaine [cytosol] + L-Carnitine [periplasm] → Gamma-butyrobetaine [periplasm] + L-Carnitine [cytosol]. Carnitine/butyrobetaine antiporter (periplasm), no gene assigned.
- Cytosine [periplasm] + H+ [periplasm] → H+ [cytosol] + Cytosine [cytosol]. Cytosine transport in via proton symport (periplasm), no gene assigned.
- ATP C10H12N5O13P3 [cytosol] + H2O [cytosol] + Crotonobetaine [periplasm] → ADP C10H12N5O10P2 [cytosol] + H+ [cytosol] + Crotonobetaine [cytosol] + Phosphate [cytosol]. Crotonobetaine transport via ABC system (periplasm), no gene assigned.
- Crotonobetaine [periplasm] + H+ [periplasm] ⇌ H+ [cytosol] + Crotonobetaine [cytosol]. Cronobetaine outward transport (H+ antiport), no gene assigned.
- ATP C10H12N5O13P3 [cytosol] + H2O [cytosol] + cys-D [periplasm] → cys-D [cytosol] + ADP C10H12N5O10P2 [cytosol] + H+ [cytosol] + Phosphate [cytosol]. D-cysteine uptake via ABC system (periplasm), no gene assigned.
- Cytidine [periplasm] + H+ [periplasm] → H+ [cytosol] + Cytidine [cytosol]. Cytidine transport in via proton symport (periplasm), no gene assigned.
- dad-2 [periplasm] + H+ [periplasm] → H+ [cytosol] + dad-2 [cytosol]. Deoxyadenosine transport in via proton symport (periplasm), no gene assigned.
- ala-D [periplasm] + H+ [periplasm] → H+ [cytosol] + ala-D [cytosol]. D-alanine transport in via proton symport (periplasm), no gene assigned.
- Deoxycytidine [periplasm] + H+ [periplasm] → H+ [cytosol] + Deoxycytidine [cytosol]. Deoxycytidine transport in via proton symport (periplasm), no gene assigned.
- Deoxyguanosine [periplasm] + H+ [periplasm] → H+ [cytosol] + Deoxyguanosine [cytosol]. Deoxyguanosine transport in via proton symport (periplasm), no gene assigned.
- Dihydroxyacetone [periplasm] ⇌ Dihydroxyacetone [cytosol]. Dihydroxyacetone transport via facilitated diffusion (periplasm), no gene assigned.
- Deoxyinosine [periplasm] + H+ [periplasm] → H+ [cytosol] + Deoxyinosine [cytosol]. Deoxyinosine transport in via proton symport (periplasm), no gene assigned.
- Dimethyl sulfoxide [periplasm] ⇌ Dimethyl sulfoxide [cytosol]. Dimethyl sulfoxide transport via diffusion (periplasm), no gene assigned.
- H+ [periplasm] + ser-D [periplasm] → H+ [cytosol] + ser-D [cytosol]. D-serine transport in via proton symport (periplasm), no gene assigned.
- Deoxyuridine [periplasm] + H+ [periplasm] → H+ [cytosol] + Deoxyuridine [cytosol]. Deoxyuridine transport in via proton symport (periplasm), no gene assigned.
- Ethanolamine [periplasm] + H+ [periplasm] → H+ [cytosol] + Ethanolamine [cytosol]. Ethanolamine transport in via proton symport, no gene assigned.
- ATP C10H12N5O13P3 [cytosol] + H2O [cytosol] + Ethanesulfonate [periplasm] → ADP C10H12N5O10P2 [cytosol] + H+ [cytosol] + Ethanesulfonate [cytosol] + Phosphate [cytosol]. Ethanesulfonate transport via ABC system (periplasm), no gene assigned.
- Ethanol [periplasm] ⇌ Ethanol [cytosol]. Ethanol reversible transport via diffusion (periplasm), no gene assigned.
- 2 Phosphate [cytosol] + D-Fructose 6-phosphate [periplasm] → 2 Phosphate [periplasm] + D-Fructose 6-phosphate [cytosol]. Fructose-6-phosphate transport via phosphate antiport (periplasm), no gene assigned.
- Formate [periplasm] + H+ [periplasm] → H+ [cytosol] + Formate [cytosol]. Formate transport via proton symport (uptake only, periplasm), no gene assigned.
- Fructoselysine [periplasm] + H+ [periplasm] → H+ [cytosol] + Fructoselysine [cytosol]. Fructoselysine transport via proton symport (periplasm), no gene assigned.
- Phosphoenolpyruvate [cytosol] + D-Fructose [periplasm] → Pyruvate [cytosol] + D-Fructose 6-phosphate [cytosol]. Fructose transport via PEP:Pyr PTS (f6p generating) (periplasm), no gene assigned.
- Phosphoenolpyruvate [cytosol] + D-Fructose [periplasm] → Pyruvate [cytosol] + D-Fructose 1-phosphate [cytosol]. D-fructose transport via PEP:Pyr PTS (periplasm), no gene assigned.
- Fumarate [periplasm] + 2 H+ [periplasm] → 2 H+ [cytosol] + Fumarate [cytosol]. Fumarate transport via proton symport (2 H) (periplasm), no gene assigned.
- Fumarate [periplasm] + 3 H+ [periplasm] → 3 H+ [cytosol] + Fumarate [cytosol]. Fumarate transport via proton symport (3 H) (periplasm), no gene assigned.
- ATP C10H12N5O13P3 [cytosol] + H2O [cytosol] + Sn-Glycero-3-phosphocholine [periplasm] → Sn-Glycero-3-phosphocholine [cytosol] + ADP C10H12N5O10P2 [cytosol] + H+ [cytosol] + Phosphate [cytosol]. Sn-glycerol-3-phosphocholine transport via ABC system (periplasm), no gene assigned.
- ATP C10H12N5O13P3 [cytosol] + H2O [cytosol] + Sn-Glycero-3-phosphoethanolamine [periplasm] → Sn-Glycero-3-phosphoethanolamine [cytosol] + ADP C10H12N5O10P2 [cytosol] + H+ [cytosol] + Phosphate [cytosol]. Sn-glycerol-3-phosphoethanolamine transport via ABC system (periplasm), no gene assigned.
- ATP C10H12N5O13P3 [cytosol] + H2O [cytosol] + Glycerophosphoglycerol [periplasm] → ADP C10H12N5O10P2 [cytosol] + H+ [cytosol] + Glycerophosphoglycerol [cytosol] + Phosphate [cytosol]. Sn-glycerol-3-phosphoglycerol transport via ABC system (periplasm), no gene assigned.
- 2 Phosphate [cytosol] + D-Glucose 6-phosphate [periplasm] → D-Glucose 6-phosphate [cytosol] + 2 Phosphate [periplasm]. Glucose-6-phosphate transport via phosphate antiport (periplasm), no gene assigned.
- galctn-L [periplasm] + H+ [periplasm] → H+ [cytosol] + galctn-L [cytosol]. L-galactonate transport via proton symport (periplasm), no gene assigned.
- galctn-D [periplasm] + H+ [periplasm] → galctn-D [cytosol] + H+ [cytosol]. D-galactonate transport via proton symport (periplasm), no gene assigned.
- Phosphoenolpyruvate [cytosol] + Galactitol [periplasm] → Pyruvate [cytosol] + Galactitol 1-phosphate [cytosol]. Galactitol transport via PEP:Pyr PTS (periplasm), no gene assigned.
- D-Galacturonate [periplasm] + H+ [periplasm] ⇌ D-Galacturonate [cytosol] + H+ [cytosol]. D-galacturonate transport via proton symport, reversible (periplasm), no gene assigned.
- D-Galactose [periplasm] + H+ [periplasm] → H+ [cytosol] + D-Galactose [cytosol]. D-galactose transport in via proton symport (periplasm), no gene assigned.
- 2 Phosphate [cytosol] + D-Glucosamine 6-phosphate [periplasm] → D-Glucosamine 6-phosphate [cytosol] + 2 Phosphate [periplasm]. D-Glucosamine 6-phosphate transport via phosphate antiport (periplasm), no gene assigned.
- Phosphoenolpyruvate [cytosol] + D-Glucosamine [periplasm] → Pyruvate [cytosol] + D-Glucosamine 6-phosphate [cytosol]. D-glucosamine transport via PEP:Pyr PTS (periplasm), no gene assigned.
- D-Gluconate [periplasm] + H+ [periplasm] ⇌ H+ [cytosol] + D-Gluconate [cytosol]. D-gluconate transport via proton symport, reversible (periplasm), no gene assigned.
- D-Glucuronate [periplasm] + H+ [periplasm] ⇌ H+ [cytosol] + D-Glucuronate [cytosol]. D-glucuronate transport via proton symport, reversible (periplasm), no gene assigned.
- ATP C10H12N5O13P3 [cytosol] + H2O [cytosol] + glc-D [periplasm] → ADP C10H12N5O10P2 [cytosol] + H+ [cytosol] + Phosphate [cytosol] + glc-D [cytosol]. D-glucose transport via ABC system (periplasm) (EC 3.6.3.17), no gene assigned.
- glc-D [periplasm] + H+ [periplasm] → H+ [cytosol] + glc-D [cytosol]. D-glucose transport in via proton symport (periplasm), no gene assigned.
- 4-Aminobutanoate [cytosol] + glu-L [periplasm] ⇌ glu-L [cytosol] + 4-Aminobutanoate [periplasm]. 4-aminobutyrate/glutamate antiport (periplasm), no gene assigned.
- glu-L [periplasm] + H+ [periplasm] ⇌ H+ [cytosol] + glu-L [cytosol]. L-glutamate transport via proton symport, reversible (periplasm), no gene assigned.
- D-Glyceraldehyde [periplasm] ⇌ D-Glyceraldehyde [cytosol]. Glyceraldehyde facilitated diffusion (periplasm), no gene assigned.
- ATP C10H12N5O13P3 [cytosol] + H2O [cytosol] + Glycine betaine [periplasm] → ADP C10H12N5O10P2 [cytosol] + H+ [cytosol] + Glycine betaine [cytosol] + Phosphate [cytosol]. Glycine betaine transport via ABC system (periplasm), no gene assigned.
- Glycine betaine [periplasm] + H+ [periplasm] → H+ [cytosol] + Glycine betaine [cytosol]. Glycine betaine transport via proton symport (periplasm), no gene assigned.
- ATP C10H12N5O13P3 [cytosol] + H2O [cytosol] + Glycerol 2-phosphate [periplasm] → ADP C10H12N5O10P2 [cytosol] + H+ [cytosol] + Glycerol 2-phosphate [cytosol] + Phosphate [cytosol]. Sn-Glycerol 2-phosphate transport via ABC system (periplasm), no gene assigned.

Subsystem: Transport, Inner Membrane